# Cardiolipin Biosynthesis CL(i-14:0/i-13:0/i-24:0/a-21:0)[rac] (SMP0386417)

Organism: Homo sapiens
Category: Metabolite Pathway / Metabolic

## Description
Cardiolipin (CL) is an important component of the inner mitochondrial membrane where it constitutes about 20% of the total lipid composition. It is essential for the optimal function of numerous enzymes that are involved in mitochondrial energy metabolism (Wikipedia). Cardiolipin biosynthesis occurs mainly in the mitochondria, but there also exists an alternative synthesis route for CDP-diacylglycerol that takes place in the endoplasmic reticulum. This second route may supplement this pathway. All membrane-localized enzymes are coloured dark green in the image. First, dihydroxyacetone phosphate (or glycerone phosphate) from glycolysis is used by the cytosolic enzyme glycerol-3-phosphate dehydrogenase [NAD(+)] to synthesize sn-glycerol 3-phosphate. Second, the mitochondrial outer membrane enzyme glycerol-3-phosphate acyltransferase esterifies an acyl-group to the sn-1 position of sn-glycerol 3-phosphate to form 1-acyl-sn-glycerol 3-phosphate (lysophosphatidic acid or LPA). Third, the enzyme 1-acyl-sn-glycerol-3-phosphate acyltransferase converts LPA into phosphatidic acid (PA or 1,2-diacyl-sn-glycerol 3-phosphate) by esterifying an acyl-group to the sn-2 position of the glycerol backbone. PA is then transferred to the inner mitochondrial membrane to continue cardiolipin synthesis. Fourth, magnesium-dependent phosphatidate cytidylyltransferase catalyzes the conversion of PA into CDP-diacylglycerol. Fifth, CDP-diacylglycerol--glycerol-3-phosphate 3-phosphatidyltransferase synthesizes phosphatidylglycerophosphate (PGP). Sixth, phosphatidylglycerophosphatase and protein-tyrosine phosphatase dephosphorylates PGP to form phosphatidylglycerol (PG). Last, cardiolipin synthase catalyzes the synthesis of cardiolipin by transferring a phosphatidyl group from a second CDP-diacylglycerol to PG. It requires a divalent metal cation cofactor.

## Proteins
Glycerol-3-phosphate dehydrogenase [NAD(+)], cytoplasmic (GPD1, P21695); 1-Acyl-sn-glycerol-3-phosphate acyltransferase epsilon (AGPAT5, Q9NUQ2); Phosphatidate cytidylyltransferase 2 (CDS2, O95674); CDP-diacylglycerol--glycerol-3-phosphate 3-phosphatidyltransferase, mitochondrial (PGS1, Q32NB8); Phosphatidylglycerophosphatase and protein-tyrosine phosphatase 1 (PTPMT1, Q8WUK0); Cardiolipin synthase (CRLS1, Q9UJA2); Glycerol-3-phosphate acyltransferase

## Genes in the diagram
GPAM

## Metabolites
CDP-DG(i-14:0/i-13:0); CDP-DG(i-24:0/a-21:0); Coenzyme A; Cytidine monophosphate; Cytidine triphosphate; Dihydroxyacetone phosphate; Glycerol 3-phosphate; Hydrogen Ion; Isotetradecanoyl-CoA; Isotridecanoyl-CoA; LysoPA(i-14:0/0:0); NAD; NADH; PA(i-14:0/i-13:0); PG(16:0/16:0); PGP(i-14:0/i-13:0); Phosphate; Pyrophosphate; Water

## Reactions among these elements
1. Dihydroxyacetone phosphate + NADH => Glycerol 3-phosphate + NAD; catalyst: Glycerol-3-phosphate dehydrogenase [NAD(+)], cytoplasmic (GPD1)
2. Isotetradecanoyl-CoA + Glycerol 3-phosphate => Coenzyme A + LysoPA(i-14:0/0:0); catalyst: Glycerol-3-phosphate acyltransferase (GPAM)
3. LysoPA(i-14:0/0:0) + Isotridecanoyl-CoA => PA(i-14:0/i-13:0) + Coenzyme A; catalyst: 1-Acyl-sn-glycerol-3-phosphate acyltransferase epsilon (AGPAT5)
4. Cytidine triphosphate + PA(i-14:0/i-13:0) => Pyrophosphate + CDP-DG(i-14:0/i-13:0); catalyst: Phosphatidate cytidylyltransferase 2 (CDS2)
5. CDP-DG(i-14:0/i-13:0) + Glycerol 3-phosphate => PGP(i-14:0/i-13:0) + Cytidine monophosphate; catalyst: CDP-diacylglycerol--glycerol-3-phosphate 3-phosphatidyltransferase, mitochondrial (PGS1)

## References
PMID 16678169, PMID 21173190, PMID 22409430, PMID 16460752, PMID 24549054, PMID 7772607, PMID 14702039, PMID 17974005